galactitol degradation in Escherichia coli str. K-12 substr. MG1655
Subsystem of results_no_weight_file (opencobra/cobratoolbox), a genome-scale metabolic model of Escherichia coli str. K-12 substr. MG1655. It holds 3 reactions.
The model file names no subsystems; reactions are grouped by the subsystem or pathway that their identifiers have in BiGG, VMH, KEGG or MetaCyc, so a group may be only a fragment of its pathway.

1. galactitol-1-phosphate:NAD+ oxidoreductase
   Galactitol 1-phosphate + NAD+ ⇌ H+ + NADH + L-Tagatose 6-phosphate  (cytosol)

2. galactitol-1-phosphate:NAD+ oxidoreductase
   NAD+ + Galactitol 1-phosphate ⇌ H+ + NADH + L-Tagatose 6-phosphate  (extracellular space)

3. galactitol-1-phosphate:NAD+ oxidoreductase
   NAD+ + Galactitol 1-phosphate ⇌ H+ + NADH + L-Tagatose 6-phosphate  (periplasm)